Monoterpenoid biosynthesis in an organism or community that the file does not name
Subsystem of 1496.3128.PATRIC.KEGGprot.bhi (csbl/cdifficile_diet_interactions), a genome-scale metabolic model of an organism or community that the file does not name. It holds 4 reactions and 1 gene.
The model file names no subsystems; reactions are grouped by the subsystem or pathway that their identifiers have in BiGG, VMH, KEGG or MetaCyc, so a group may be only a fragment of its pathway.

1. (-)-Limonene,NADPH:oxygen oxidoreductase (6-hydroxylating), EC 1.14.13.48
   Limonene + NADPH + O2 + H+ -> (-)-trans-Carveol + H2O + NADP  (cytosol)
   Genes: ag:AAC25032

2. Carveol Dehydrogenase, EC 1.1.1.243
   NADP + (-)-trans-Carveol <-> Carvol + NADPH + H+  (cytosol)
   Genes: ag:AAC25032

3. (-)-Limonene,NADPH:oxygen oxidoreductase (7-hydroxylating), EC 1.14.13.49
   NADPH + O2 + H+ + Limonene -> Perillyl alcohol + H2O + NADP  (cytosol)
   Genes: ag:AAC25032

4. Geranyl-Diphosphate Diphosphate-Lyase [Cyclizing, (-)-Endo-Fenchol-Forming], EC 4.2.3.10
   H2O + Geranyldiphosphate <-> Fenchyl alcohol + PPi + H+  (cytosol)